# Cardiolipin Biosynthesis CL(a-13:0/i-18:0/i-14:0/18:2(9Z,11Z)) (SMP0047333, PW048239)

Organism: Homo sapiens
Category: Disease

## Summary
Cardiolipin (CL) is an important component of the inner mitochondrial membrane where it constitutes about 20% of the total lipid composition. It is essential for the optimal function of numerous enzymes that are involved in mitochondrial energy metabolism. (Wikipedia) Cardiolipin biosynthesis occurs mainly in the mitochondria, but there also exists an alternative synthesis route for CDP-diacylglycerol that takes place in the endoplasmic reticulum. This second route may supplement this pathway. All membrane-localized enzymes are coloured dark green in the image. First, dihydroxyacetone phosphate (or glycerone phosphate) from glycolysis is used by the cytosolic enzyme glycerol-3-phosphate dehydrogenase [NAD(+)] to synthesize sn-glycerol 3-phosphate. Second, the mitochondrial outer membrane enzyme glycerol-3-phosphate acyltransferase esterifies an acyl-group to the sn-1 position of sn-glycerol 3-phosphate to form 1-acyl-sn-glycerol 3-phosphate (lysophosphatidic acid or LPA). Third, the enzyme 1-acyl-sn-glycerol-3-phosphate acyltransferase converts LPA into phosphatidic acid (PA or 1,2-diacyl-sn-glycerol 3-phosphate) by esterifying an acyl-group to the sn-2 position of the glycerol backbone. PA is then transferred to the inner mitochondrial membrane to continue cardiolipin synthesis. Fourth, magnesium-dependent phosphatidate cytidylyltransferase catalyzes the conversion of PA into CDP-diacylglycerol. Fifth, CDP-diacylglycerol--glycerol-3-phosphate 3-phosphatidyltransferase synthesizes phosphatidylglycerophosphate (PGP). Sixth, phosphatidylglycerophosphatase and protein-tyrosine phosphatase dephosphorylates PGP to form phosphatidylglycerol (PG). Last, cardiolipin synthase catalyzes the synthesis of cardiolipin by transferring a phosphatidyl group from a second CDP-diacylglycerol to PG. It requires a divalent metal cation cofactor. Newly synthesized cardiolipins undergo remodeling, a process carried out by the enzyme tafazzin. A mutated tafazzin gene disrupts this post-synthetic remodeling and causes Barth syndrome (BTHS), an X-linked human disease (PMID: 16973164). BTHS patients seem to lack acyl specificity and consequently, many potential cardiolipin species can exist (PMID: 16226238).

## Steps
1. NADH + Dihydroxyacetone phosphate + Hydrogen Ion => NAD + Glycerol 3-phosphate; catalysed by Glycerol-3-phosphate dehydrogenase [NAD(+)], cytoplasmic (GPD1)
2. Anteisotridecanoyl-CoA + Glycerol 3-phosphate => Coenzyme A + LPA(a-13:0/0:0); catalysed by Glycerol-3-phosphate acyltransferase 1, mitochondrial (GPAM)
3. Isooctadecanoyl-CoA + LPA(a-13:0/0:0) => Coenzyme A + PA(a-13:0/i-18:0); catalysed by 1-acyl-sn-glycerol-3-phosphate acyltransferase epsilon (AGPAT5)
4. Cytidine triphosphate + PA(a-13:0/i-18:0) => CDP-DG(a-13:0/i-18:0) + Pyrophosphate; catalysed by Phosphatidate cytidylyltransferase 2 (CDS2); EC 2.7.7.41
5. CDP-DG(a-13:0/i-18:0) + Glycerol 3-phosphate => Cytidine monophosphate + PGP(a-13:0/i-18:0); catalysed by CDP-diacylglycerol--glycerol-3-phosphate 3-phosphatidyltransferase, mitochondrial (PGS1); EC 2.7.8.5
6. Water + PGP(a-13:0/i-18:0) => PG(a-13:0/i-18:0) + Phosphate; catalysed by Phosphatidylglycerophosphatase and protein-tyrosine phosphatase 1 (PTPMT1)
7. PG(a-13:0/i-18:0) + CDP-DG(i-14:0/18:2(9Z,11Z)) => Cytidine monophosphate + CL(a-13:0/i-18:0/i-14:0/18:2(9Z,11Z)); catalysed by Cardiolipin synthase (CRLS1)

## Linked pathways
Glycolysis via Dihydroxyacetone phosphate

## Proteins
Phosphatidate cytidylyltransferase 2 (CDS2, O95674); Cardiolipin synthase (CRLS1, Q9UJA2); CDP-diacylglycerol--glycerol-3-phosphate 3-phosphatidyltransferase, mitochondrial (PGS1, Q32NB8); Glycerol-3-phosphate acyltransferase 1, mitochondrial (GPAM, Q9HCL2); Glycerol-3-phosphate dehydrogenase [NAD(+)], cytoplasmic (GPD1, P21695); Phosphatidylglycerophosphatase and protein-tyrosine phosphatase 1 (PTPMT1, Q8WUK0); 1-acyl-sn-glycerol-3-phosphate acyltransferase epsilon (AGPAT5, Q9NUQ2)

## Metabolites
Anteisotridecanoyl-CoA; CDP-DG(a-13:0/i-18:0); CDP-DG(i-14:0/18:2(9Z,11Z)); CL(a-13:0/i-18:0/i-14:0/18:2(9Z,11Z)); Coenzyme A; Cytidine monophosphate; Cytidine triphosphate; Dihydroxyacetone phosphate; Glycerol 3-phosphate; Hydrogen Ion; Isooctadecanoyl-CoA; LPA(a-13:0/0:0); NAD; NADH; PA(a-13:0/i-18:0); PG(a-13:0/i-18:0); PGP(a-13:0/i-18:0); Phosphate; Pyrophosphate; Water

## References
PMID 16678169, PMID 21173190, PMID 22409430, PMID 18238778, PMID 16460752, PMID 24549054, PMID 7772607, PMID 14702039, PMID 17974005